Phaseolus_vulgaris_SEED_model (dengxiao01/model_contorl): Folate biosynthesis
Organism: Phaseolus vulgaris
14 reactions and 2 genes.
The model file names no subsystems; reactions are grouped by the subsystem or pathway that their identifiers have in BiGG, VMH, KEGG or MetaCyc, so a group may be only a fragment of its pathway.

- ATP + L-Glutamate + Tetrahydrofolate -> ADP + Phosphate + H+ + THF-L-glutamate in the cytosol_0. Tetrahydrofolate:L-glutamate gamma-ligase (ADP-forming) (EC 6.3.2.17), encoded by unknown gene.
- ATP + L-Glutamate + Tetrahydrofolate -> ADP + Phosphate + H+ + THF-L-glutamate in the mitochondria_0. Tetrahydrofolate:L-glutamate gamma-ligase (ADP-forming) (EC 6.3.2.17), encoded by unknown gene.
- L-Glutamine + Chorismate <-> L-Glutamate + ADC in the stroma_0. chorismate:L-glutamine aminotransferase (EC 2.6.1.85), encoded by unknown gene.
- ATP + L-Glutamate + Tetrahydrofolate -> ADP + Phosphate + H+ + THF-L-glutamate in the stroma_0. Tetrahydrofolate:L-glutamate gamma-ligase (ADP-forming) (EC 6.3.2.17), encoded by unknown gene.
- ADC -> Pyruvate + H+ + ABEE in the stroma_0. aminodeoxychorismate lyase d0 (EC 4.1.3.38), encoded by Phvul.001G063600.1.
- ATP + 6-hydroxymethyl dihydropterin -> AMP + H+ + 2-Amino-4-hydroxy-6-hydroxymethyl-7-8-dihydropteridinediphosphate in the mitochondria_0. ATP 2 amino 4 hydroxy 6 hydroxymethyl 7 8 dihydropteridine 6 pyrophosphotransferase m0 (EC 2.7.6.3), encoded by Phvul.007G262100.1.
- ABEE + 2-Amino-4-hydroxy-6-hydroxymethyl-7-8-dihydropteridinediphosphate -> PPi + H+ + Dihydropteroate in the mitochondria_0. 2 amino 4 hydroxy 6 hydroxymethyl 7 8 dihydropteridine diphosphate 4 aminobenzoate 2 amino 4 hydroxydihydropteridine 6 methenyltransferase m0 (EC 2.5.1.15), encoded by Phvul.007G262100.1.
- ATP + L-Glutamate + Dihydropteroate -> ADP + Phosphate + H+ + Dihydrofolate in the mitochondria_0. 7,8-dihydrofolate synthetase (EC 6.3.2.12, 6.3.2.17), encoded by unknown gene.
- Dihydroneopterin <-> Glycolaldehyde + 6-hydroxymethyl dihydropterin in the cytosol_0. 2 amino 4 hydroxy 6 D erythro 1 2 3 trihydroxypropyl 7 8 dihydropteridine glycolaldehyde lyase (EC 4.1.2.25), encoded by unknown gene.
- ATP + 6-hydroxymethyl dihydropterin -> AMP + H+ + 2-Amino-4-hydroxy-6-hydroxymethyl-7-8-dihydropteridinediphosphate in the cytosol_0. ATP 2 amino 4 hydroxy 6 hydroxymethyl 7 8 dihydropteridine 6 pyrophosphotransferase (EC 2.7.6.3), encoded by Phvul.007G262100.1.
- ABEE + 2-Amino-4-hydroxy-6-hydroxymethyl-7-8-dihydropteridinediphosphate -> PPi + H+ + Dihydropteroate in the cytosol_0. 2 amino 4 hydroxy 6 hydroxymethyl 7 8 dihydropteridine diphosphate 4 aminobenzoate 2 amino 4 hydroxydihydropteridine 6 methenyltransferase (EC 2.5.1.15), encoded by Phvul.007G262100.1.
- Phosphate + Dihydroneopterin <-> H2O + Dihydroneopterin phosphate in the cytosol_0. Dihydroneopterin monophosphate dephosphorylase (EC 3.6.1.-), encoded by unknown gene.
- H2O + 7,8-Dihydroneopterin 3'-triphosphate -> PPi + 2 H+ + Dihydroneopterin phosphate in the cytosol_0. Dihydroneopterin triphosphate pyrophosphatase (EC 3.6.1.-, 3.6.1.67), encoded by unknown gene.
- ADC -> Pyruvate + H+ + ABEE in the cytosol_0. aminodeoxychorismate lyase (EC 4.1.3.38), encoded by Phvul.001G063600.1.

Genes: Phvul.007G262100.1, Phvul.001G063600.1